SRR9206344.asm1 (Gibbons-Lab/2021_microbiome_course_data): Metabolite Repair
Organism: an organism or community that the file does not name
8 reactions and 1 gene.
The model file names no subsystems; reactions are grouped by the subsystem or pathway that their identifiers have in BiGG, VMH, KEGG or MetaCyc, so a group may be only a fragment of its pathway.

1. NADH hydratase
   H2O + NADH -> (R)-NADHX  (cytosol)
   Genes: k141_45_29 (can also be spontaneous)

2. NADHX epimerase
   Adenosine 5'-(3-{5-[(2S)-5-carbamoyl-2-hydroxy-3,4-dihydropyridin-1-yl]-5-deoxy-?-D-ribofuranosyl} dihydrogen diphosphate) <-> (R)-NADHX  (cytosol)

3. NADH hydratase
   H2O + NADH -> Adenosine 5'-(3-{5-[(2S)-5-carbamoyl-2-hydroxy-3,4-dihydropyridin-1-yl]-5-deoxy-?-D-ribofuranosyl} dihydrogen diphosphate)  (cytosol)
   Genes: k141_45_29 (can also be spontaneous)

4. NADHX dehydratase
   ADP + Adenosine 5'-(3-{5-[(2S)-5-carbamoyl-2-hydroxy-3,4-dihydropyridin-1-yl]-5-deoxy-?-D-ribofuranosyl} dihydrogen diphosphate) -> AMP + H+ + NADH + Phosphate  (cytosol)

5. NADPH hydratase
   H2O + NADPH -> (R)-NADPHX  (cytosol)
   Genes: k141_45_29 (can also be spontaneous)

6. NADPHX epimerase
   (R)-NADPHX <-> (S)-NADPHX  (cytosol)

7. NADPHX dehydratase
   ADP + (S)-NADPHX -> AMP + H+ + NADPH + Phosphate  (cytosol)

8. NADPH hydratase
   H2O + NADPH -> (S)-NADPHX  (cytosol)
   Genes: k141_45_29 (can also be spontaneous)